One subsystem of Lactobacillus johnsonii strain 117c (Tjmoutinho/Lactobacillus), a genome-scale metabolic model of Lactobacillus johnsonii: 3 reactions and 2 genes.
The model file names no subsystems; reactions are grouped by the subsystem or pathway that their identifiers have in BiGG, VMH, KEGG or MetaCyc, so a group may be only a fragment of its pathway.

1. 4-Carboxymuconolactone carboxy-lyase, EC 4.1.1.44
   H+ + 4-Carboxymuconolactone => CO2 + 3-oxoadipate-enol-lactone  (cytosol)
   Genes: 33959_._335_._peg_._888 or 33959_._335_._peg_._889

2. 4-hydroxybenzoate,NADH:oxygen oxidoreductase (1-hydroxylating, decarboxylating), EC 1.14.13.64
   H2O + NAD + CO2 + Quinol => NADH + O2 + 2 H+ + 4-Hydroxybenzoate  (cytosol)

3. 4-hydroxybenzoate,NADPH:oxygen oxidoreductase (1-hydroxylating, decarboxylating), EC 1.14.13.64
   H2O + NADP + CO2 + Quinol => NADPH + O2 + 2 H+ + 4-Hydroxybenzoate  (cytosol)

Genes: 33959_._335_._peg_._888, 33959_._335_._peg_._889

Subsystem: Benzoate degradation